Sulfur relay system - Vibrio cholerae O1 MJ-1236
KEGG pathway vcj04122
Organism: Vibrio cholerae O1 MJ-1236 (Prokaryotes > Bacteria > other Gammaproteobacteria > Vibrio)
The steps and any description are KEGG's general ones. This genome's genes are matched to them by orthology.
Class: Genetic Information Processing > Folding, sorting and degradation

Interactions and regulation (reference wiring, genes placed by orthology):
- Key: -> activation, -| inhibition, => induced expression, =| repressed expression, --- binding, -+- dissociation, ..> indirect effect, -/- lost interaction, ... state change.
- VCD_003578 [iscS] -> VCD_000701 [TST]
- VCD_003578 [iscS] -> VCD_001492 [tusA]/VCD_002212 [tusA]
- VCD_001492 [tusA]/VCD_002212 [tusA] -> VCD_001267 [tusD]
- VCD_001267 [tusD] -> VCD_001266 [tusC]; VCD_002984 [tusE]
- VCD_002984 [tusE] -> VCD_003214 [mnmA] (binding/association)
- VCD_001265 [tusB] -> VCD_001266 [tusC]

Genes:
- VCD_003578: cysteine desulfurase [K04487; EC 2.8.1.7]
- VCD_000701: rhodanese-related sulfurtransferase [K01011; EC 2.8.1.1, 2.8.1.2]
- VCD_001492: tRNA 5-methylaminomethyl-2-thiouridine synthase TusA [K04085; EC 2.8.1.-]
- VCD_002212: hypothetical protein [K04085; EC 2.8.1.-]
- VCD_001265: hypothetical protein [K07237]
- VCD_001266: tRNA 5-methylaminomethyl-2-thiouridine synthase TusC [K07236]
- VCD_001267: tRNA 5-methylaminomethyl-2-thiouridine synthase TusD [K07235; EC 2.8.1.-]
- [EC:2.8.1.-]
- VCD_002984: tRNA 2-thiouridine synthesizing protein E [K11179; EC 2.8.1.-]
- VCD_003214: tRNA (5-methylaminomethyl-2-thiouridylate)-methyltransferase [K00566; EC 2.8.1.13]
- VCD_003312: molybdenum cofactor biosynthesis protein E [K03635; EC 2.8.1.12]
- VCD_003316: molybdenum cofactor biosynthesis protein [K03639; EC 4.1.99.22]
- VCD_003313: molybdenum cofactor biosynthesis protein
- VCD_000703: molybdopterin biosynthesis protein
- VCD_003314: molybdenum cofactor biosynthesis protein [K03637; EC 4.6.1.17]
